CoA synthesis in Clostridium ramosum VPI 0427, DSM 1402
Subsystem of AGORA 1.03 Clostridium ramosum VPI 0427, DSM 1402, a genome-scale metabolic model of Clostridium ramosum VPI 0427, DSM 1402. It holds 8 reactions and 8 genes.

1. acyl-carrier protein synthase (ACPS1), EC 2.7.8.7
   apoprotein + CoA => acyl carrier protein + H+ + adenosine 3,5-bismonophosphate(4-)  (cytosol)
   Genes: 445974.6.peg.2362

2. 2 dehydropantoate 2 reductase (DPRr)
   2-Dehydropantoate + H+ + NADPH <=> NADP+ + (R)-Pantoate  (cytosol)
   Genes: 445974.6.peg.2770 or 445974.6.peg.3035

3. Pantothenate Kinase (PNTK), EC 2.7.1.33
   ATP + (R)-Pantothenate => D-4-Phosphopantothenate + ADP + H+  (cytosol)
   Genes: 445974.6.peg.1940

4. Phosphopantothenate-Cysteine Ligase (PPNCL3), EC 6.3.2, 6.3.2.5
   D-4-Phosphopantothenate + ATP + L-cysteine => N-((R)-4-Phosphopantothenoyl)-L-cysteine + AMP + H+ + Diphosphate  (cytosol)
   Genes: 445974.6.peg.1941

5. Phosphopantothenoylcysteine Decarboxylase (PPCDC), EC 4.1.1.36
   N-((R)-4-Phosphopantothenoyl)-L-cysteine + H+ => CO2 + Pantetheine 4-phosphate  (cytosol)
   Genes: 445974.6.peg.1941

6. Phosphopantetheine Adenylyltransferase (Ec 2.7.7.3) (PTPAT)
   ATP + H+ + Pantetheine 4-phosphate => Dephospho-CoA + Diphosphate  (cytosol)
   Genes: 445974.6.peg.1980

7. Dephospho Coenzyme A Kinase (DPCOAK), EC 2.7.1.24
   ATP + Dephospho-CoA => ADP + CoA + H+  (cytosol)
   Genes: 445974.6.peg.93 and 445974.6.peg.94

8. (R)-4-Phosphopantothenate:L-Cysteine Ligase Ec:6.3.2.5 (r0671)
   D-4-Phosphopantothenate + CTP + L-cysteine => N-((R)-4-Phosphopantothenoyl)-L-cysteine + CMP + H+ + Diphosphate  (cytosol)
   Genes: 445974.6.peg.1941